252583.6 (emmamglass/ProbioticsAndWomensHealth): Amino sugar and nucleotide sugar metabolism
Organism: Vibrio ezurae
17 reactions and 18 genes.
The model file names no subsystems; reactions are grouped by the subsystem or pathway that their identifiers have in BiGG, VMH, KEGG or MetaCyc, so a group may be only a fragment of its pathway.
Gene identifiers with a prefix, such as tgr:Tgr7_0025, appear to be sequence matches in KEGG and can belong to other species.

reaction | equation | compartment | EC | gene rule | PMID
rxn02432_c: CDP-4-dehydro-3,6-dideoxy-D-glucose:NAD+ 3-oxydoreductase | CDP-4-dehydro-3,6-dideoxy-D-glucose + H2O + NAD <-> CDP-4-dehydro-6-deoxy-D-glucose + NADH + H+ | cytosol | 1.17.1.1 | tgr:Tgr7_0025 | -
rxn02433_c: CDP-4-dehydro-3,6-dideoxy-D-glucose:NADP+ 3-oxydoreductase | H2O + NADP + CDP-4-dehydro-3,6-dideoxy-D-glucose <-> NADPH + H+ + CDP-4-dehydro-6-deoxy-D-glucose | cytosol | 1.17.1.1 | tgr:Tgr7_0025 | -
rxn15005_c: chitobiose N-acetylglucosaminohydrolase | Chitobiose + H2O <-> 2 N-Acetyl-beta-D-glucosamine | cytosol | 3.2.1.52 | vbr:A6E01_03615 or vbr:A6E01_10475 or vbr:A6E01_02390 | -
rxn15155_c: Atp:N-Acetyl-D-Glucosamine 6-Phosphotransferase | ATP + N-Acetyl-beta-D-glucosamine <-> ADP + H+ + N-Acetyl-D-glucosamine 6-phosphate | cytosol | 2.7.1.59 | vbr:A6E01_06470 | -
rxn15745_c: N-Acetylmuramate 6-Phosphate Hydro-Lyase (N-Acetyl-D-Glucosamine 6-Phosphate Forming) | 2-acetamido-3-O-[(1R)-1-carboxylatoethyl]-2-deoxy-6-O-phosphonato-beta-D-glucopyranose + H2O <-> D-Lactate + N-Acetyl-D-glucosamine 6-phosphate | cytosol | 4.2.1.126 | vbr:A6E01_02380 | -
rxn01506_c: N-Acetyl-D-glucosamine 6-phosphate 2-epimerase | N-Acetyl-D-glucosamine 6-phosphate <-> N-Acetylmannosamine 6-phosphate | cytosol | 5.1.3.9 | sale:EPH95_14850 | -
rxn01484_c: N-Acetyl-D-glucosamine-6-phosphate amidohydrolase | H2O + N-Acetyl-D-glucosamine 6-phosphate <-> Acetate + D-Glucosamine phosphate | cytosol | 3.5.1.25 | vbr:A6E01_09335 | -
rxn15061_c: D-Glucosamine-6-Phosphate Aminohydrolase (Ketol Isomerizing) | D-Glucosamine phosphate + H2O <-> NH3 + 6-O-phosphonato-beta-D-fructofuranose | cytosol | 3.5.99.6 | vbr:A6E01_11215 | -
rxn32450_c: Phosphoglucosamine Mutase | D-Glucosamine phosphate <-> D-Glucosamine1-phosphate | cytosol | 5.4.2.10 | vbr:A6E01_10350 | -
rxn30020_c: Glucosamine-1-Phosphate N-Acetyltransferase | Acetyl-CoA + D-Glucosamine1-phosphate -> CoA + H+ + N-Acetyl-D-glucosamine1-phosphate | cytosol | 2.3.1.157 | vbr:A6E01_00115 | -
rxn30068_c: Udp-N-Acetylglucosamine Diphosphorylase | N-Acetyl-D-glucosamine1-phosphate + UTP <-> PPi + UDP-N-acetylglucosamine | cytosol | 2.7.7.23 | vbr:A6E01_00115 | -
rxn00461_c: Phosphoenolpyruvate:Udp-N-Acetyl-D-Glucosamine 1-Carboxyvinyl-Transferase | Phosphoenolpyruvate + UDP-N-acetylglucosamine -> UDP-N-acetylglucosamine enolpyruvate + Phosphate | cytosol | 2.5.1.7 | vbr:A6E01_11380 or mpli:E1742_16830 | -
rxn02285_c: UDP-N-acetylmuramate:NADP+ oxidoreductase | NADP + UDP-MurNAc <-> NADPH + H+ + UDP-N-acetylglucosamine enolpyruvate | cytosol | 1.1.1.158, 1.3.1.98 | vbr:A6E01_12480 | -
rxn02284_c: UDP-N-acetylmuramate:NADP+ oxidoreductase | UDP-MurNAc + NAD <-> NADH + H+ + UDP-N-acetylglucosamine enolpyruvate | cytosol | 1.1.1.158, 1.3.1.98 | vbr:A6E01_12480 | -
rxn16543_c: Udp-N-Acetylglucosamine Hydro-Lyase (Inverting; Udp-2-Acetamido-2,6-Dideoxy-Beta-L-Arabino-Hexos-4-Ulose-Forming) | UDP-N-acetylglucosamine -> UDP-2-acetamido-2,6-dideoxy-beta-L-arabino-4-hexulose + H2O | cytosol | 4.2.1.115 | halp:DOS48_05285 | -
rxn15535_c: Protein-N(pai)-phosphohistidine:sugar N(pai)-phosphotransferase | N-Acetyl-beta-D-glucosamine + Protein N-pros-phosphohistidine <-> N-Acetyl-D-glucosamine 6-phosphate + Protein histidine | cytosol | 2.7.1.69 | vro:BSZ04_18555 or vbr:A6E01_09325 | -
rxn15746_c: Protein-N(pai)-phosphohistidine:sugar N(pai)-phosphotransferase | N-Acetylmuramate + Protein N-pros-phosphohistidine <-> Protein histidine + 2-acetamido-3-O-[(1R)-1-carboxylatoethyl]-2-deoxy-6-O-phosphonato-beta-D-glucopyranose | cytosol | 2.7.1.69 | vbr:A6E01_09465 | -

Genes: vbr:A6E01_11215, vbr:A6E01_02380, vbr:A6E01_11380, mpli:E1742_16830, tgr:Tgr7_0025, vbr:A6E01_03615, vbr:A6E01_10475, vbr:A6E01_02390, vbr:A6E01_12480, vbr:A6E01_10350, vbr:A6E01_06470, vbr:A6E01_09465, sale:EPH95_14850, halp:DOS48_05285, vbr:A6E01_09335, vro:BSZ04_18555, vbr:A6E01_09325, vbr:A6E01_00115